One subsystem of C_beijerinckii_13821 (DriesClose/Validation-PaRMMoSaHN), a genome-scale metabolic model of an organism or community that the file does not name: 44 reactions and 7 genes.

reaction | equation | compartment | EC | gene rule | PMID
Succinate:CoA ligase (ADP-forming) | ATP + CoA + Succinate ⇌ Phosphate + ADP + Succinyl-CoA | cytosol | 6.2.1.5 | EGBHEG_04455 | -
Succinyl-CoA:acetyl-CoA C-acyltransferase | CoA + 3-Oxoadipyl-CoA → Acetyl-CoA + Succinyl-CoA | cytosol | 2.3.1.9, 2.3.1.16 | EGBHEG_13825 or EGBHEG_24725 | -
(S)-3-Hydroxybutanoyl-CoA:NAD+ oxidoreductase | NAD + (S)-3-Hydroxybutyryl-CoA ⇌ H+ + NADH + Acetoacetyl-CoA | cytosol | 1.1.1.35 | EGBHEG_23535 | -
Itaconate:CoA ligase (ADP-forming) | H+ + ATP + CoA + Itaconate ⇌ Phosphate + ADP + Itaconyl-CoA | cytosol | 6.2.1.5 | EGBHEG_04455 | -
3-Hydroxypropionyl-CoA hydro-lyase | 3-Hydroxypropanoyl-CoA ⇌ H2O + Acrylyl-CoA | cytosol | 4.2.1.116 | EGBHEG_23555 | -
3-Hydroxyisopentyl-CoA hydro-lyase | 3-Hydroxyisovaleryl-CoA ⇌ H2O + H+ + Dimethylacryloyl-CoA | cytosol | 4.2.1.17 | EGBHEG_23555 | -
(S)-3-Hydroxydodecanoyl-CoA hydro-lyase | (S)-3-Hydroxydodecanoyl-CoA ⇌ H2O + (2E)-Dodecenoyl-CoA | cytosol | 4.2.1.74 | EGBHEG_23555 | -
(2S,3S)-3-Hydroxy-2-methylbutanoyl-CoA hydro-liase | 2-methyl-3-hydroxy-butyryl-CoA ⇌ H2O + Tiglyl-CoA | cytosol | 4.2.1.17 | EGBHEG_23555 | -
Enoyl-CoA-hydratase-1 | H2O + H+ + Tiglyl-CoA ⇌ 3-Hydroxy-2-methyl-butyryl-CoA | cytosol | 4.2.1.17 | EGBHEG_23555 | -
(S)-3-Hydroxyisobutyryl-CoA hydro-lyase | H2O + Methacrylyl-CoA ⇌ (S)-3-Hydroxyisobutyryl-CoA | cytosol | 4.2.1.17 | EGBHEG_23555 | -
(S)-3-Hydroxyhexadecanoyl-CoA:NAD+ oxidoreductase | NAD + (S)-3-Hydroxyhexadecanoyl-CoA ⇌ H+ + NADH + 3-Oxopalmitoyl-CoA | cytosol | 1.1.1.35 | EGBHEG_18890 or EGBHEG_23535 | -
(S)-3-Hydroxyhexadecanoyl-CoA hydro-lyase | (S)-3-Hydroxyhexadecanoyl-CoA ⇌ H2O + (2E)-Hexadecenoyl-CoA | cytosol | 4.2.1.74 | EGBHEG_23555 | -
(S)-3-Hydroxydodecanoyl-CoA:NAD+ oxidoreductase | NAD + (S)-3-Hydroxydodecanoyl-CoA ⇌ H+ + NADH + 3-Oxododecanoyl-CoA | cytosol | 1.1.1.35 | EGBHEG_18890 or EGBHEG_23535 | -
(S)-Hydroxydecanoyl-CoA:NAD+ oxidoreductase | NAD + (S)-Hydroxydecanoyl-CoA ⇌ H+ + NADH + 3-Oxodecanoyl-CoA | cytosol | 1.1.1.35 | EGBHEG_18890 or EGBHEG_23535 | -
(S)-Hydroxydecanoyl-CoA hydro-lyase | (S)-Hydroxydecanoyl-CoA ⇌ H2O + (2E)-Decenoyl-CoA | cytosol | 4.2.1.74 | EGBHEG_23555 | -
(S)-Hydroxyoctanoyl-CoA:NAD+ oxidoreductase | NAD + (S)-Hydroxyoctanoyl-CoA ⇌ H+ + NADH + 3-Oxooctanoyl-CoA | cytosol | 1.1.1.35 | EGBHEG_18890 or EGBHEG_23535 | -
(S)-Hydroxyoctanoyl-CoA hydro-lyase | (S)-Hydroxyoctanoyl-CoA ⇌ H2O + (2E)-Octenoyl-CoA | cytosol | 4.2.1.74 | EGBHEG_23555 | -
(S)-Hydroxyhexanoyl-CoA:NAD+ oxidoreductase | NAD + (S)-Hydroxyhexanoyl-CoA ⇌ H+ + NADH + 3-Oxohexanoyl-CoA | cytosol | 1.1.1.35 | EGBHEG_18890 or EGBHEG_23535 | -
(S)-Hydroxyhexanoyl-CoA hydro-lyase | (S)-Hydroxyhexanoyl-CoA ⇌ H2O + (2E)-Hexenoyl-CoA | cytosol | 4.2.1.74 | EGBHEG_23555 | -
3alpha,7alpha,24-trihydroxy-5beta-cholestanoyl-CoA:NAD+ oxidoreductase | NAD + 3alpha,7alpha,24-Trihydroxy-5beta-cholestanoyl-CoA ⇌ H+ + NADH + 3alpha,7alpha-Dihydroxy-5beta-24-oxocholestanoyl-CoA | cytosol | 1.1.1.35 | EGBHEG_23535 | -
3alpha,7alpha,12alpha,24-tetrahydroxy-5beta-cholestanoyl-CoA:NAD+ oxidoreductase | NAD + 3alpha,7alpha,12alpha,24-Tetrahydroxy-5beta-cholestanoyl-CoA ⇌ H+ + NADH + 3alpha,7alpha,12alpha-Trihydroxy-5beta-24-oxocholestanoyl-CoA | cytosol | 1.1.1.35 | EGBHEG_23535 | -
3alpha,7alpha,12alpha,24-tetrahydroxy-5beta-cholestanoyl-CoA:NAD+ oxidoreductase | NAD + (24R,25R)-3alpha,7alpha,12alpha,24-Tetrahydroxy-5beta-cholestan-26- oyl-CoA ⇌ H+ + NADH + 3alpha,7alpha,12alpha-Trihydroxy-5beta-24-oxocholestanoyl-CoA | cytosol | 1.1.1.35 | EGBHEG_23535 | -
(3S)-3-Hydroxyacyl-CoA:NAD+ oxidoreductase | NAD + (Hydroxymethylphenyl)succinyl-CoA ⇌ H+ + NADH + Benzoylsuccinyl-CoA | cytosol | 1.1.1.35 | EGBHEG_23535 | -
cis-2-Methyl-5-isopropylhexa-2,5-dienoyl-CoA hydro-lyase | H2O + cis-2-Methyl-5-isopropylhexa-2,5-dienoyl-CoA ⇌ 3-Hydroxy-2,6-dimethyl-5-methylene-heptanoyl-CoA | cytosol | 4.2.1.17 | EGBHEG_23555 | -
trans-2-Methyl-5-isopropylhexa-2,5-dienoyl-CoA hydro-lyase | H2O + trans-2-Methyl-5-isopropylhexa-2,5-dienoyl-CoA ⇌ 3-Hydroxy-2,6-dimethyl-5-methylene-heptanoyl-CoA | cytosol | 4.2.1.17 | EGBHEG_23555 | -
(S)-3-hydroxyacyl-CoA:NAD+ oxidoreductase | H+ + NADH + 3-Oxoadipyl-CoA → NAD + (3S)-3-Hydroxyadipyl-CoA | cytosol | 1.1.1.35 | EGBHEG_23535 | -
(3S)-3-hydroxyacyl-CoA hydro-lyase | H2O + 5-Carboxy-2-pentenoyl-CoA ⇌ H+ + (3S)-3-Hydroxyadipyl-CoA | cytosol | 4.2.1.17 | EGBHEG_23555 | -
(3S)-3-Hydroxyacyl-CoA:NAD+ oxidoreductase | NAD + (S)-3-Hydroxyacyl-CoA ⇌ H+ + NADH + 3-Oxoacyl-CoA | cytosol | 1.1.1.35 | EGBHEG_18890 or EGBHEG_23535 | -
(3S)-3-Hydroxyacyl-CoA hydro-lyase | (S)-3-Hydroxyacyl-CoA ⇌ H2O + trans-2-Enoyl-CoA | cytosol | 4.2.1.74 | EGBHEG_23555 | -
(3R)-3-Hydroxyacyl-CoA hydro-lyase | (R)-3-Hydroxyacyl-CoA ⇌ H2O + cis-2,3-Dehydroacyl-CoA | cytosol | 4.2.1.17 | EGBHEG_23555 | -
(S)-3-Hydroxytetradecanoyl-CoA:NAD+ oxidoreductase | H+ + NADH + 3-Oxotetradecanoyl-CoA → NAD + (S)-3-Hydroxytetradecanoyl-CoA | cytosol | 1.1.1.35 | EGBHEG_18890 or EGBHEG_23535 | -
(S)-3-Hydroxytetradecanoyl-CoA hydro-lyase | (S)-3-Hydroxytetradecanoyl-CoA ⇌ H2O + (2E)-Tetradecenoyl-CoA | cytosol | 4.2.1.74 | EGBHEG_23555 | -
rxn07679 | 3-Hydroxy-OPC8-CoA ⇌ H2O + trans-2-Enoyl-OPC8-CoA | cytosol | 4.2.1.74 | EGBHEG_23555 | -
rxn07680 | NAD + 3-Hydroxy-OPC8-CoA ⇌ H+ + NADH + 3-Oxo-OPC8-CoA | cytosol | 1.1.1.35 | EGBHEG_18890 or EGBHEG_23535 | -
rxn07683 | 3-Hydroxy-OPC6-CoA ⇌ H2O + trans-2-Enoyl-OPC6-CoA | cytosol | 4.2.1.74 | EGBHEG_23555 | -
rxn07684 | NAD + 3-Hydroxy-OPC6-CoA ⇌ H+ + NADH + 3-Oxo-OPC6-CoA | cytosol | 1.1.1.35 | EGBHEG_18890 or EGBHEG_23535 | -
rxn07687 | 3-Hydroxy-OPC4-CoA ⇌ H2O + trans-2-Enoyl-OPC4-CoA | cytosol | 4.2.1.74 | EGBHEG_23555 | -
rxn07688 | NAD + 3-Hydroxy-OPC4-CoA ⇌ H+ + NADH + 3-Oxo-OPC4-CoA | cytosol | 1.1.1.35 | EGBHEG_18890 or EGBHEG_23535 | -
3-hydroxy-5-methylhex-4-enoyl-CoA hydro-lyase | H2O + (2E)-5-Methylhexa-2,4-dienoyl-CoA ⇌ 3-Hydroxy-5-methylhex-4-enoyl-CoA | cytosol | 4.2.1.17 | EGBHEG_23555 | -
3-hydroxy-5-methylhex-4-enoyl-CoA:NAD+ oxidoreductase | NAD + 3-Hydroxy-5-methylhex-4-enoyl-CoA ⇌ H+ + NADH + 5-Methyl-3-oxo-4-hexenoyl-CoA | cytosol | 1.1.1.35 | EGBHEG_23535 | -
3-hydroxyacyl-CoA dehydratase (3-hydroxyoctadecanoyl-CoA) | (S)-3-Hydroxyoctadecanoyl-CoA ⇌ H2O + (2E)-Octadecenoyl-CoA | cytosol | 4.2.1.17 | EGBHEG_23555 | -
3-hydroxyacyl-CoA dehydrogenase (3-oxooctadecanoyl-CoA) | NAD + (S)-3-Hydroxyoctadecanoyl-CoA → H+ + NADH + 3-Oxostearoyl-CoA | cytosol | 1.1.1.35 | EGBHEG_23535 | -
Enoyl-CoA hydratase | H2O + H+ + Methacrylyl-CoA ⇌ 3-Hydroxyisobutyryl-CoA | cytosol | 4.2.1.17 | EGBHEG_23555 | -
3-Hydroxy-2-methylpropanoate:NAD+ oxidoreductase | NAD + (2R)-3-hydroxy-2-methylpropanoate ⇌ H+ + NADH + (2S)-2-methyl-3-oxopropanoate | cytosol | 1.1.1.35 | EGBHEG_20250 or EGBHEG_23535 | -

Subsystem: adipate degradation